One subsystem of gapfilled_cpd00028_c0 (C-CoMP-STC/GEM-mit1002), a genome-scale metabolic model of an organism or community that the file does not name: 9 reactions and 7 genes.
The model file names no subsystems; reactions are grouped by the subsystem or pathway that their identifiers have in BiGG, VMH, KEGG or MetaCyc, so a group may be only a fragment of its pathway.

1. Acetoacetate:CoA ligase (AMP-forming), EC 6.2.1.16
   ATP + CoA + Acetoacetate -> PPi + AMP + H+ + Acetoacetyl-CoA  (cytosol)
   Genes: 2502 or 3251 or 2279 or 2454 or 744 or 2455 or 781

2. 4-Hydroxybutanoate:NAD+ oxidoreductase, EC 1.1.1.61, 1.2.1.16
   NAD + 4-Hydroxybutanoate <-> NADH + H+ + 4-Oxobutanoate  (cytosol)

3. 4-hydroxybutanoate:NADP+ oxidoreductase, EC 1.1.1.-, 1.1.1.co, 1.2.1.16
   NADP + 4-Hydroxybutanoate <-> NADPH + H+ + 4-Oxobutanoate  (cytosol)

4. butanal:NAD+ oxidoreductase (CoA-acylating), EC 1.2.1.10, 1.2.1.57, 1.2.1.87
   NAD + CoA + Butanal <-> NADH + H+ + Butyryl-CoA  (cytosol)

5. Butanoyl-CoA:acetate CoA-transferase, EC 2.8.3.8
   Acetate + Butyryl-CoA <-> Acetyl-CoA + Butyrate  (cytosol)

6. acetyl-CoA: 4-hydroxybutanoate CoA transferase, EC 2.8.3.-
   Acetyl-CoA + 4-Hydroxybutanoate <-> Acetate + 4-Hydroxybutyryl-CoA  (cytosol)

7. (E)-Glutaconate CoA-transferase, EC 2.8.3.12
   Acetyl-CoA + 2-Hydroxyglutarate <-> Acetate + 2-Hydroxyglutaryl-CoA  (cytosol)

8. Butanoate:CoA ligase (AMP-forming), EC 6.2.1.2, 6.2.1.3
   ATP + CoA + Butyrate -> PPi + AMP + H+ + Butyryl-CoA  (cytosol)

9. butanoyl-CoA:phosphate butanoyltransferase, EC 2.3.1.19
   Phosphate + Butyryl-CoA <-> CoA + Butanoylphosphate  (cytosol)

Genes: 2502, 3251, 2279, 2454, 744, 2455, 781

Subsystem: Butanoate metabolism